A KEGG organism pathway
Organism: Streptococcus equi subsp. zooepidemicus MGCS10565 (Prokaryotes > Bacteria > Bacilli > Streptococcus)
Projected from a reference pathway through KEGG orthologs, so not all of it need apply to this organism.

[Genes]
  Sez_0686: beta-glucuronidase [K01195; EC 3.2.1.31]
  nanA (Sez_1425): sialidase NanA-like [K01186; EC 3.2.1.18]
  hylZ (Sez_1507): hyalurononglucosaminidase HylZ [K01197; EC 3.2.1.35]

This pathway is Lysosome - Streptococcus equi subsp. zooepidemicus MGCS10565.
KEGG pathway sez04142
Class: Cellular Processes > Transport and catabolism
